One subsystem of AGORA2 Staphylococcus aureus HI010, a genome-scale metabolic model of Staphylococcus aureus HI010, version 2.01: 6 reactions and 4 genes.

reaction | equation | compartment | EC | gene rule | PMID
(5-Glutamyl)-peptide:amino-acid 5-glutamyltransferase | L-3-Cyanoalanine + L-glutamate + H+ <=> gamma-Glutamyl-beta-cyanoalanine + H2O | cytosol | 2.3.2.2 | SUU_RS08440 | -
(5-Glutamyl)-peptide:amino-acid 5-glutamyltransferase | L-3-Cyanoalanine + L-glutamate + 2 H+ => gamma-Glutamyl-3-aminopropiononitrile + CO2 + H2O | cytosol | 2.3.2.2 | SUU_RS08440 | -
Alanyl Aminopeptidase (Cys-Gly) | L-cysteinylglycine + H2O => L-cysteine + Glycine | cytosol | 3.4.11.1, 3.4.11.2, 3.4.11.23, 3.4.13.-, 3.4.13.18 | SUU_RS16895 or SUU_RS11765 or SUU_RS14990 | -
Gamma-Glutamylcysteine Synthetase | ATP + L-cysteine + L-glutamate => ADP + gamma-L-Glutamyl-L-cysteine + H+ + phosphate | cytosol | 6.3.2.2 | - | -
Glutathione Synthetase | ATP + gamma-L-Glutamyl-L-cysteine + Glycine => ADP + Reduced glutathione + H+ + phosphate | cytosol | 6.3.2.3 | - | -
Gamma-glutamyltransferase | L-cysteinylglycine + L-glutamate => Reduced glutathione + H2O | cytosol | 2.3.2.2 | SUU_RS08440 | -

Genes: SUU_RS08440, SUU_RS16895, SUU_RS11765, SUU_RS14990

Subsystem: Glutathione metabolism